modelKMX_hLF (edkerk/pcSecYeastSpecies): Reactions with no subsystem (part 9 of 113)
Organism: an organism or community that the file does not name
17128 reactions and 738 genes.

- H2O + heme o => 4 H+ + heme a in the cytoplasm. heme o[c]<=>heme a[c], encoded by KLMA_20033.
- 4 H+ + heme a => H2O + heme o in the cytoplasm. heme o[c]<=>heme a[c], encoded by KLMA_20033.
- 3 H+ + farnesyl diphosphate + 3 isopentenyl diphosphate => 3 diphosphate + hexaprenyl diphosphate in the cytoplasm. (2E,6E)-farnesyl-diphosphate:isopentenyl-diphosphate farnesyltranstransferase (adding 3 isopentenyl units), encoded by KLMA_60114.
- farnesyl diphosphate + isopentenyl diphosphate => diphosphate + geranylgeranyl diphosphate in the cytoplasm. trans,trans-Farnesyl-diphosphate:isopentenyl-diphosphate farnesyltranstransferase, encoded by KLMA_10752.
- 3 H+ + 2 isopentenyl diphosphate + geranylgeranyl diphosphate => 2 diphosphate + hexaprenyl diphosphate in the cytoplasm. geranylgeranyl-diphosphate:isopentenyl-diphosphate transferase (adding 2 isopentenyl units), encoded by KLMA_60114.
- farnesyl diphosphate + 8 isopentenyl diphosphate => 8 diphosphate + di-trans,poly-cis-Undecaprenyl diphosphate in the cytoplasm. (2E,6E)-farnesyl-diphosphate:isopentenyl-diphosphate cistransferase (adding 8 isopentenyl units), encoded by KLMA_60506.
- 8 diphosphate + di-trans,poly-cis-Undecaprenyl diphosphate => farnesyl diphosphate + 8 isopentenyl diphosphate in the cytoplasm. (2E,6E)-farnesyl-diphosphate:isopentenyl-diphosphate cistransferase (adding 8 isopentenyl units), encoded by KLMA_60506.
- H+ + NADPH + 2 farnesyl diphosphate => 2 diphosphate + NADP(+) + squalene in the cytoplasm. squalene synthase, encoded by KLMA_20722.
- farnesyl diphosphate + 13 isopentenyl diphosphate => 13 diphosphate + Dehydrodolichol diphosphate in the cytoplasm. dehydrodolichyl diphosphate synthase, no gene assigned.
- Dehydrodolichol diphosphate => diphosphate + di-trans-poly-cis-polyprenol in the cytoplasm. polyprenyl diphosphate phosphatase, no gene assigned.
- NADPH + di-trans-poly-cis-polyprenol => NADP(+) + dolichol in the cytoplasm. polyprenol reductase, no gene assigned.
- CTP + dolichol => H+ + CDP + dolichyl phosphate in the cytoplasm. CTP:dolichol O-phosphotransferase, encoded by KLMA_60419.
- H2O + CDP => H+ + phosphate + CMP in the cytoplasm. CDP phosphohydrolase, encoded by KLMA_50381.
- TRX1 + CDP => H2O + TRX1 disulphide + dCDP in the cytoplasm. 2'-Deoxycytidine diphosphate:oxidized-thioredoxin 2'-oxidoreductase, encoded by KLMA_50048.
- ADP + dCDP => ATP + dCMP in the cytoplasm. ATP:dCMP phosphotransferase, encoded by KLMA_40365.
- H+ + H2O + dCMP => ammonium + dUMP in the cytoplasm. dCMP aminohydrolase, encoded by KLMA_20752.
- ATP + dUMP => ADP + dUDP in the cytoplasm. ATP:dUMP phosphotransferase, encoded by KLMA_50226.
- H2O + dUMP => phosphate + 2'-deoxyuridine in the cytoplasm. 2'-Deoxyuridine 5'-monophosphate phosphohydrolase, encoded by KLMA_30643.
- phosphate + 2'-deoxyuridine => 2-deoxy-D-ribose 1-phosphate + uracil in the cytoplasm. deoxyuridine:orthophosphate 2-deoxy-D-ribosyltransferase;, encoded by KLMA_70249.
- D-ribose 5-phosphate + uracil => H2O + pseudouridine 5-phosphate in the cytoplasm. uracil hydro-lyase (adding D-ribose 5-phosphate;pseudouridine-5'-phosphate-forming), encoded by KLMA_70448.
- H2O + pseudouridine 5-phosphate => D-ribose 5-phosphate + uracil in the cytoplasm. uracil hydro-lyase (adding D-ribose 5-phosphate;pseudouridine-5'-phosphate-forming), encoded by KLMA_70448.
- H+ + ADP + D-ribose 5-phosphate => ATP + D-ribose in the cytoplasm. ATP:D-ribose 5-phosphotransferase, encoded by KLMA_10157.
- D-ribose 5-phosphate => D-ribulose 5-phosphate in the cytoplasm. D-ribose-5-phosphate aldose-ketose-isomerase, encoded by KLMA_80221.
- D-ribose 5-phosphate => alpha-D-ribose 1-phosphate in the cytoplasm. D-Ribose 1,5-phosphomutase, encoded by KLMA_30099.
- D-ribose 5-phosphate => alpha-D-ribose 1-phosphate in the cytoplasm. D-Ribose 1,5-phosphomutase, encoded by KLMA_80051.
- H2O + dUMP => phosphate + 2'-deoxyuridine in the cytoplasm. 2'-Deoxyuridine 5'-monophosphate phosphohydrolase, encoded by KLMA_30679.
- H2O + dCMP => phosphate + deoxycytidine in the cytoplasm. 2'-Deoxycytidine 5'-monophosphate phosphohydrolase, encoded by KLMA_30643.
- ATP + deoxycytidine => H+ + ADP + dCMP in the cytoplasm. ATP:deoxycitidine 5'-phosphotransferase, encoded by KLMA_60464.
- H2O + dCMP => phosphate + deoxycytidine in the cytoplasm. 2'-Deoxycytidine 5'-monophosphate phosphohydrolase, encoded by KLMA_30679.
- H+ + H2O + deoxycytidine => ammonium + 2'-deoxyuridine in the cytoplasm. Deoxycytidine aminohydrolase, encoded by KLMA_50565.
- ATP + dCMP => ADP + dCDP in the cytoplasm. ATP:dCMP phosphotransferase, encoded by KLMA_40365.
- H+ + ATP + dCDP => ADP + dCTP in the cytoplasm. ATP:dCDP phosphotransferase, encoded by KLMA_10663.
- ADP + dCTP => H+ + ATP + dCDP in the cytoplasm. ATP:dCDP phosphotransferase, encoded by KLMA_10663.
- uridine + dCTP => 2 H+ + UMP + dCDP in the cytoplasm. dCTP:uridine 5'-phosphotransferase, encoded by KLMA_50229.
- uridine + dCTP => 2 H+ + UMP + dCDP in the cytoplasm. dCTP:uridine 5'-phosphotransferase, encoded by KLMA_60464.
- cytidine + dCTP => 2 H+ + CMP + dCDP in the cytoplasm. dCTP:cytidine 5'-phosphotransferase, encoded by KLMA_50229.
- cytidine + dCTP => 2 H+ + CMP + dCDP in the cytoplasm. dCTP:cytidine 5'-phosphotransferase, encoded by KLMA_60464.
- H+ + NADPH + TRX1 disulphide => NADP(+) + TRX1 in the cytoplasm. NADPH:oxidized-thioredoxin oxidoreductase, encoded by KLMA_10682.
- GTP + TRX1 => H2O + TRX1 disulphide + dGTP in the cytoplasm. 2'-Deoxyguanosine 5'-triphosphate:oxydized-thioredoxin 2'-oxidoreductase, encoded by KLMA_60077.
- H2O + dGTP => 2 H+ + diphosphate + dGMP in the cytoplasm. 2'-Deoxyguanosine 5'-triphosphate diphosphohydrolase, encoded by KLMA_30281.
- H2O + dGMP => phosphate + 2'-deoxyguanosine in the cytoplasm. 2'-Deoxyguanosine 5'-monophosphate phosphohydrolase, encoded by KLMA_30643.
- phosphate + 2'-deoxyguanosine => guanine + 2-deoxy-D-ribose 1-phosphate in the cytoplasm. Deoxyguanosine:orthophosphate ribosyltransferase, encoded by KLMA_70249.
- H2O + dGMP => phosphate + 2'-deoxyguanosine in the cytoplasm. 2'-Deoxyguanosine 5'-monophosphate phosphohydrolase, encoded by KLMA_30679.
- H2O + dGTP => 2 H+ + diphosphate + dGMP in the cytoplasm. 2'-Deoxyguanosine 5'-triphosphate diphosphohydrolase, encoded by KLMA_30042.
- H2O + dGTP => 2 H+ + diphosphate + dGMP in the cytoplasm. 2'-Deoxyguanosine 5'-triphosphate diphosphohydrolase, encoded by KLMA_50381.
- dGTP + uridine => 2 H+ + dGDP + UMP in the cytoplasm. dGTP:uridine 5'-phosphotransferase, encoded by KLMA_50229.
- 2 H+ + phosphoenolpyruvate + dGDP => pyruvate + dGTP in the cytoplasm. dGTP:pyruvate 2-O-phosphotransferase, encoded by KLMA_60219.
- dGTP + uridine => 2 H+ + dGDP + UMP in the cytoplasm. dGTP:uridine 5'-phosphotransferase, encoded by KLMA_60464.
- dGTP + cytidine => 2 H+ + CMP + dGDP in the cytoplasm. dGTP:cytidine 5'-phosphotransferase, encoded by KLMA_50229.
- dGTP + cytidine => 2 H+ + CMP + dGDP in the cytoplasm. dGTP:cytidine 5'-phosphotransferase, encoded by KLMA_60464.
- pyruvate + hydrogen peroxide + ammonium => H2O + oxygen + D-alanine in the cytoplasm. D-alanine:oxygen oxidoreductase (deaminating), encoded by KLMA_10437.
- H2O + oxygen + D-alanine => pyruvate + hydrogen peroxide + ammonium in the cytoplasm. D-alanine:oxygen oxidoreductase (deaminating), encoded by KLMA_10437.
- pyruvate + hydrogen peroxide + ammonium => H2O + oxygen + D-alanine in the cytoplasm. D-alanine:oxygen oxidoreductase (deaminating), encoded by KLMA_20774.
- H2O + oxygen + D-alanine => pyruvate + hydrogen peroxide + ammonium in the cytoplasm. D-alanine:oxygen oxidoreductase (deaminating), encoded by KLMA_20774.
- pyruvate + hydrogen peroxide + ammonium => H2O + oxygen + D-alanine in the cytoplasm. D-alanine:oxygen oxidoreductase (deaminating), encoded by KLMA_30640.
- H2O + oxygen + D-alanine => pyruvate + hydrogen peroxide + ammonium in the cytoplasm. D-alanine:oxygen oxidoreductase (deaminating), encoded by KLMA_30640.
- H+ + pyruvate => CO2 + acetaldehyde in the cytoplasm. pyruvate carboxy-lyase (acetaldehyde-forming), encoded by KLMA_60075.
- H+ + acetaldehyde + NADPH => NADP(+) + ethanol in the cytoplasm. Ethanol:NADP+ oxidoreductase, encoded by KLMA_80339.
- H+ + acetaldehyde + NADPH => NADP(+) + ethanol in the cytoplasm. Ethanol:NADP+ oxidoreductase, encoded by KLMA_60425.
- H+ + acetaldehyde + NADH => NAD + ethanol in the cytoplasm. ethanol:NAD+ oxidoreductase, encoded by KLMA_40102.
- H+ + acetaldehyde + NADH => NAD + ethanol in the cytoplasm. ethanol:NAD+ oxidoreductase, encoded by KLMA_40220.
- H+ + acetaldehyde + NADH => NAD + ethanol in the cytoplasm. ethanol:NAD+ oxidoreductase, encoded by KLMA_80306.
- H+ + acetaldehyde + NADH => NAD + ethanol in the cytoplasm. ethanol:NAD+ oxidoreductase, encoded by KLMA_20158.
- H+ + acetaldehyde + NADH => NAD + ethanol in the cytoplasm. ethanol:NAD+ oxidoreductase, encoded by KLMA_20005.
- H+ + acetaldehyde + NADH => NAD + ethanol in the cytoplasm. ethanol:NAD+ oxidoreductase, encoded by KLMA_50315.
- H+ + acetaldehyde + NADH => NAD + ethanol in the cytoplasm. ethanol:NAD+ oxidoreductase, encoded by KLMA_40624.
- acetaldehyde + L-glycine => L-threonine in the cytoplasm. L-threonine acetaldehyde-lyase (glycine-forming), encoded by KLMA_30275.
- L-threonine => ammonium + 2-oxobutanoate in the cytoplasm. L-threonine ammonia-lyase (2-oxobutanoate-forming), encoded by KLMA_50297.
- ATP + L-threonine + tRNA(Thr), cytoplasmic => AMP + diphosphate + Thr-tRNA(Thr) in the cytoplasm. L-Threonine:tRNA(Thr) ligase (AMP-forming), encoded by KLMA_10626.
- 731 ATP + 1462 H2O + 731 GTP + 18 Val-tRNA(Val) + 27 Ile-tRNA(Ile) + 34 Leu-tRNA(Leu) + 3 Trp-tRNA(Trp) + 12 Met-tRNA(Met) + 3 Cys-tRNA(Cys) + 13 His-tRNA(His) + 18 Tyr-tRNA(Tyr) + 19 Ala-tRNA(Ala) + 20 Asn-tRNA(Asn) + 14 Gln-tRNA(Gln) + 31 Gly-tRNA(Gly) + 19 Lys-tRNA(Lys) + 18 Phe-tRNA(Phe) + 9 Pro-tRNA(Pro) + 36 Ser-tRNA(Ser) + 24 Thr-tRNA(Thr) + 21 Asp-tRNA(Asp) + 9 s_0428 + 17 s_0748 => 1462 H+ + 731 ADP + 1462 phosphate + 731 GDP + 18 tRNA(Val), cytoplasmic + 27 tRNA(Ile), cytoplasmic + 34 tRNA(Leu), cytoplasmic + 3 tRNA(Trp), cytoplasmic + 12 tRNA(Met), cytoplasmic + 3 tRNA(Cys), cytoplasmic + 13 tRNA(His), cytoplasmic + 18 tRNA(Tyr), cytoplasmic + 19 tRNA(Ala), cytoplasmic + 20 tRNA(Asn), cytoplasmic + 14 tRNA(Gln), cytoplasmic + 31 tRNA(Gly), cytoplasmic + 19 tRNA(Lys), cytoplasmic + 18 tRNA(Phe), cytoplasmic + 9 tRNA(Pro), cytoplasmic + 36 tRNA(Ser), cytoplasmic + 24 tRNA(Thr), cytoplasmic + 21 tRNA(Asp), cytoplasmic + KLMA 10036 peptide + 9 s_1583 + 17 s_1591 in the cytoplasm. r_KLMA_10036_peptide_translation, no gene assigned.
- KLMA 10036 peptide => KLMA 10036 folding in the cytoplasm. KLMA_10036 folding into c, no gene assigned.
- KLMA 10036 folding => r 0974 complex in the cytoplasm. r_0974_complex_formation, no gene assigned.
- KLMA 10036 folding => KLMA 10036 misfolding in the cytoplasm. KLMA_10036 Misfolding, no gene assigned.
- KLMA 10036 misfolding => KLMA 10036 subunit in the cytoplasm. KLMA_10036 Misfolding, no gene assigned.
- 473 ATP + 473 H2O + KLMA 10036 subunit => 473 H+ + 473 ADP + 473 phosphate + 31 L-glycine + 36 L-serine + 17 L-glutamate + 14 L-glutamine + 21 L-aspartate + 19 L-alanine + 20 L-asparagine + 9 L-arginine + 24 L-threonine + 3 L-cysteine + 3 L-tryptophan + 12 L-methionine + 34 L-leucine + 18 L-valine + 27 L-isoleucine + 19 L-lysine + 9 L-proline + 13 L-histidine + 18 L-phenylalanine + 18 L-tyrosine in the cytoplasm. r_KLMA_10036_subunit_degradation, no gene assigned.
- H+ + L-aspartate + prephenate => oxaloacetate + L-arogenate in the cytoplasm. L-arogenate:2-oxoglutarate aminotransferase, encoded by KLMA_20153.
- oxaloacetate + H2O + propionyl-CoA => H+ + CoA + 2-methylcitrate in the cytoplasm. propanoyl-CoA:oxaloacetate C-propanoyltransferase (thioester-hydrolysing, 1-carboxyethyl-forming);, encoded by KLMA_20105.
- H+ + CoA + 2-methylcitrate => oxaloacetate + H2O + propionyl-CoA in the cytoplasm. propanoyl-CoA:oxaloacetate C-propanoyltransferase (thioester-hydrolysing, 1-carboxyethyl-forming);, encoded by KLMA_20105.
- oxaloacetate + H2O + propionyl-CoA => H+ + CoA + 2-methylcitrate in the cytoplasm. propanoyl-CoA:oxaloacetate C-propanoyltransferase (thioester-hydrolysing, 1-carboxyethyl-forming);, encoded by KLMA_70444.
- H+ + CoA + 2-methylcitrate => oxaloacetate + H2O + propionyl-CoA in the cytoplasm. propanoyl-CoA:oxaloacetate C-propanoyltransferase (thioester-hydrolysing, 1-carboxyethyl-forming);, encoded by KLMA_70444.
- oxaloacetate + L-arogenate => H+ + L-aspartate + prephenate in the cytoplasm. L-arogenate:2-oxoglutarate aminotransferase, encoded by KLMA_20153.
- H+ + L-aspartate + prephenate => oxaloacetate + L-arogenate in the cytoplasm. L-arogenate:2-oxoglutarate aminotransferase, encoded by KLMA_40083.
- oxaloacetate + L-arogenate => H+ + L-aspartate + prephenate in the cytoplasm. L-arogenate:2-oxoglutarate aminotransferase, encoded by KLMA_40083.
- H+ + L-aspartate => CO2 + beta-alanine in the cytoplasm. L-aspartate 1-carboxy-lyase (beta-alanine-forming), encoded by KLMA_30556.
- beta-alanine + N(pros)-methyl-L-histidine => H2O + beta-alanyl-N(pi)-methyl-L-histidine in the cytoplasm. beta-Alanyl-N(pai)-methyl-L-histidine  hydrolase, encoded by KLMA_30695.
- H2O + beta-alanyl-N(pi)-methyl-L-histidine => beta-alanine + N(pros)-methyl-L-histidine in the cytoplasm. beta-Alanyl-N(pai)-methyl-L-histidine  hydrolase, encoded by KLMA_30695.
- beta-alanine + N(pros)-methyl-L-histidine => H2O + beta-alanyl-N(pi)-methyl-L-histidine in the cytoplasm. beta-Alanyl-N(pai)-methyl-L-histidine  hydrolase, encoded by KLMA_50084.
- H2O + beta-alanyl-N(pi)-methyl-L-histidine => beta-alanine + N(pros)-methyl-L-histidine in the cytoplasm. beta-Alanyl-N(pai)-methyl-L-histidine  hydrolase, encoded by KLMA_50084.
- H+ + prephenate => CO2 + H2O + keto-phenylpyruvate in the cytoplasm. prephenate hydro-lyase (decarboxylating; phenylpyruvate-forming), encoded by KLMA_70162.
- L-arogenate => CO2 + H2O + L-phenylalanine in the cytoplasm. L-arogenate hydro-lyase (decarboxylating; L-phenylalanine-forming), encoded by KLMA_70162.
- ATP + L-phenylalanine + tRNA(Phe), cytoplasmic => AMP + diphosphate + Phe-tRNA(Phe) in the cytoplasm. L-Phenylalanine:tRNA(Ala) ligase (AMP-forming), encoded by KLMA_20493.
- 965 ATP + 1930 H2O + 965 GTP + 28 Val-tRNA(Val) + 34 Ile-tRNA(Ile) + 47 Leu-tRNA(Leu) + 4 Trp-tRNA(Trp) + 11 Met-tRNA(Met) + 9 Cys-tRNA(Cys) + 14 His-tRNA(His) + 15 Tyr-tRNA(Tyr) + 29 Ala-tRNA(Ala) + 18 Asn-tRNA(Asn) + 18 Gln-tRNA(Gln) + 32 Gly-tRNA(Gly) + 38 Lys-tRNA(Lys) + 19 Phe-tRNA(Phe) + 17 Pro-tRNA(Pro) + 32 Ser-tRNA(Ser) + 35 Thr-tRNA(Thr) + 34 Asp-tRNA(Asp) + 16 s_0428 + 32 s_0748 => 1930 H+ + 965 ADP + 1930 phosphate + 965 GDP + 28 tRNA(Val), cytoplasmic + 34 tRNA(Ile), cytoplasmic + 47 tRNA(Leu), cytoplasmic + 4 tRNA(Trp), cytoplasmic + 11 tRNA(Met), cytoplasmic + 9 tRNA(Cys), cytoplasmic + 14 tRNA(His), cytoplasmic + 15 tRNA(Tyr), cytoplasmic + 29 tRNA(Ala), cytoplasmic + 18 tRNA(Asn), cytoplasmic + 18 tRNA(Gln), cytoplasmic + 32 tRNA(Gly), cytoplasmic + 38 tRNA(Lys), cytoplasmic + 19 tRNA(Phe), cytoplasmic + 17 tRNA(Pro), cytoplasmic + 32 tRNA(Ser), cytoplasmic + 35 tRNA(Thr), cytoplasmic + 34 tRNA(Asp), cytoplasmic + KLMA 10051 peptide + 16 s_1583 + 32 s_1591 in the cytoplasm. r_KLMA_10051_peptide_translation, no gene assigned.
- KLMA 10051 peptide => KLMA 10051 folding in the cytoplasm. KLMA_10051 folding into c, no gene assigned.
- KLMA 10051 folding => r 0025 complex in the cytoplasm. r_0025_complex_formation, no gene assigned.
- KLMA 10051 folding => r 1070 complex in the cytoplasm. r_1070_complex_formation, no gene assigned.
- KLMA 10051 folding => KLMA 10051 misfolding in the cytoplasm. KLMA_10051 Misfolding, no gene assigned.
- KLMA 10051 misfolding => KLMA 10051 subunit in the cytoplasm. KLMA_10051 Misfolding, no gene assigned.
- 625 ATP + 625 H2O + KLMA 10051 subunit => 625 H+ + 625 ADP + 625 phosphate + 32 L-glycine + 32 L-serine + 32 L-glutamate + 18 L-glutamine + 34 L-aspartate + 29 L-alanine + 18 L-asparagine + 16 L-arginine + 35 L-threonine + 9 L-cysteine + 4 L-tryptophan + 11 L-methionine + 47 L-leucine + 28 L-valine + 34 L-isoleucine + 38 L-lysine + 17 L-proline + 14 L-histidine + 19 L-phenylalanine + 15 L-tyrosine in the cytoplasm. r_KLMA_10051_subunit_degradation, no gene assigned.
- 2 ATP + H2O + bicarbonate + L-glutamine => 2 H+ + 2 ADP + phosphate + L-glutamate + carbamoyl phosphate in the cytoplasm. hydrogen-carbonate:L-glutamine amido-ligase (ADP-forming, carbamate-phosphorylating), encoded by KLMA_60037.
- 2 H+ + 2 ADP + phosphate + carbamoyl phosphate => 2 ATP + bicarbonate + ammonium in the cytoplasm. 2 ATP[c]+bicarbonate[c]+ammonium[c]<=> 2 ADP[c]+carbamoyl phosphate[c]+phosphate[c], encoded by KLMA_60286.
- ATP + acetyl-CoA + bicarbonate => H+ + ADP + phosphate + malonyl-CoA in the cytoplasm. Acetyl-CoA:carbon-dioxide ligase (ADP-forming), encoded by KLMA_60469.
- 2 ATP + bicarbonate + ammonium => 2 H+ + 2 ADP + phosphate + carbamoyl phosphate in the cytoplasm. 2 ATP[c]+bicarbonate[c]+ammonium[c]<=> 2 ADP[c]+carbamoyl phosphate[c]+phosphate[c], encoded by KLMA_60286.
- 2 H+ + 2 ADP + phosphate + carbamoyl phosphate => 2 ATP + bicarbonate + ammonium in the cytoplasm. 2 ATP[c]+bicarbonate[c]+ammonium[c]<=> 2 ADP[c]+carbamoyl phosphate[c]+phosphate[c], encoded by KLMA_80178.
- 2 ATP + bicarbonate + ammonium => 2 H+ + 2 ADP + phosphate + carbamoyl phosphate in the cytoplasm. 2 ATP[c]+bicarbonate[c]+ammonium[c]<=> 2 ADP[c]+carbamoyl phosphate[c]+phosphate[c], encoded by KLMA_80178.
- 2 H+ + 2 ADP + phosphate + carbamoyl phosphate => 2 ATP + bicarbonate + ammonium in the cytoplasm. 2 ATP[c]+bicarbonate[c]+ammonium[c]<=> 2 ADP[c]+carbamoyl phosphate[c]+phosphate[c], encoded by KLMA_60037.
- 2 ATP + bicarbonate + ammonium => 2 H+ + 2 ADP + phosphate + carbamoyl phosphate in the cytoplasm. 2 ATP[c]+bicarbonate[c]+ammonium[c]<=> 2 ADP[c]+carbamoyl phosphate[c]+phosphate[c], encoded by KLMA_60037.
- H+ + bicarbonate => CO2 + H2O in the cytoplasm. bicarbonate[c]+H+[c]<=>carbon dioxide[c]+H2O[c], encoded by KLMA_80142.
- ATP + bicarbonate + L-threonine => diphosphate + H2O + TC-AMP in the cytoplasm. threonylcarbamoyladenylate synthase, no gene assigned.
- H2O + L-glutamine => ammonium + L-glutamate in the cytoplasm. L-Glutamine amidohydrolase, encoded by KLMA_70281.
- H2O + L-glutamine => ammonium + L-glutamate in the cytoplasm. L-Glutamine amidohydrolase, encoded by KLMA_60286.
- H2O + L-glutamine => ammonium + L-glutamate in the cytoplasm. L-Glutamine amidohydrolase, encoded by KLMA_80178.
- H2O + L-glutamine => ammonium + L-glutamate in the cytoplasm. L-Glutamine amidohydrolase, encoded by KLMA_20665.
- H2O + L-glutamine => ammonium + L-glutamate in the cytoplasm. L-Glutamine amidohydrolase, encoded by KLMA_60037.
- L-glutamine + chorismate => H+ + pyruvate + L-glutamate + anthranilate in the cytoplasm. Chorismate pyruvate-lyase (amino-accepting), encoded by KLMA_80344 and KLMA_30029.
- L-glutamine + chorismate => H+ + L-glutamate + 4-amino-4-deoxychorismate in the cytoplasm. chorismate:L-glutamine aminotransferase, encoded by KLMA_70193.
- 4-amino-4-deoxychorismate => pyruvate + 4-aminobenzoate in the cytoplasm. 4-amino-4-deoxychorismate pyruvate-lyase, encoded by KLMA_10481.
- 2-amino-6-(hydroxymethyl)-7,8-dihydropteridin-4-ol + 4-aminobenzoate => H2O + 7,8-dihydropteroate in the cytoplasm. 2-amino-4-hydroxy-6-hydroxymethyl-7,8-dihydropteridine:4-aminobenzoate 2-amino-4-hydroxydihydropteridine-6-methenyltransferase, encoded by KLMA_10126.
- 4-aminobenzoate + (2-amino-4-hydroxy-7,8-dihydropteridin-6-yl)methyl trihydrogen diphosphate => diphosphate + 7,8-dihydropteroate in the cytoplasm. 2-amino-4-hydroxy-6-hydroxymethyl-7,8-dihydropteridine-diphosphate:4-aminobenzoate 2-amino-4-hydroxydihydropteridine-6-methenyltransferase, encoded by KLMA_10126.
- ATP + H2O + L-glutamine + L-glutamyl-tRNA(Gln) => 2 H+ + ADP + phosphate + L-glutamate + Gln-tRNA(Gln) in the cytoplasm. Glu-tRNA(Gln):L-glutamine amido-ligase(ADP-forming), encoded by KLMA_10493.
- 995 ATP + 1990 H2O + 995 GTP + 43 Val-tRNA(Val) + 38 Ile-tRNA(Ile) + 68 Leu-tRNA(Leu) + 12 Trp-tRNA(Trp) + 12 Met-tRNA(Met) + 7 Cys-tRNA(Cys) + 6 His-tRNA(His) + 21 Tyr-tRNA(Tyr) + 30 Ala-tRNA(Ala) + 16 Asn-tRNA(Asn) + 11 Gln-tRNA(Gln) + 33 Gly-tRNA(Gly) + 23 Lys-tRNA(Lys) + 34 Phe-tRNA(Phe) + 14 Pro-tRNA(Pro) + 48 Ser-tRNA(Ser) + 28 Thr-tRNA(Thr) + 16 Asp-tRNA(Asp) + 16 s_0428 + 21 s_0748 => 1990 H+ + 995 ADP + 1990 phosphate + 995 GDP + 43 tRNA(Val), cytoplasmic + 38 tRNA(Ile), cytoplasmic + 68 tRNA(Leu), cytoplasmic + 12 tRNA(Trp), cytoplasmic + 12 tRNA(Met), cytoplasmic + 7 tRNA(Cys), cytoplasmic + 6 tRNA(His), cytoplasmic + 21 tRNA(Tyr), cytoplasmic + 30 tRNA(Ala), cytoplasmic + 16 tRNA(Asn), cytoplasmic + 11 tRNA(Gln), cytoplasmic + 33 tRNA(Gly), cytoplasmic + 23 tRNA(Lys), cytoplasmic + 34 tRNA(Phe), cytoplasmic + 14 tRNA(Pro), cytoplasmic + 48 tRNA(Ser), cytoplasmic + 28 tRNA(Thr), cytoplasmic + 16 tRNA(Asp), cytoplasmic + KLMA 10053 peptide + 16 s_1583 + 21 s_1591 in the cytoplasm. r_KLMA_10053_peptide_translation, no gene assigned.
- KLMA 10053 peptide => KLMA 10053 translocate 1 in the cytoplasm. KLMA_10053 signal peptide recognition, no gene assigned.
- KLMA 10053 translocate 1 => KLMA 10053 translocate 2 in the cytoplasm. KLMA_10053 signal peptide recognition, no gene assigned.
- 2 H2O + 2 GTP + KLMA 10053 translocate 2 => H+ + 2 phosphate + 2 GDP + KLMA 10053 translocate 3 in the cytoplasm. Biding of KLMA_10053-SRPC-SRC to the translocator SEC61C SRCPC and SRC dissociation, no gene assigned.
- 2 H2O + 2 GTP + KLMA 10053 translocate 2 => H+ + 2 phosphate + 2 GDP + KLMA 10053 translocate 3 in the cytoplasm. Biding of KLMA_10053-SRPC-SRC to the translocator SEC61C alternative SRCPC and SRC dissociation, no gene assigned.
- ATP + L-glycine + tRNA(Gly), cytoplasmic => H+ + AMP + diphosphate + Gly-tRNA(Gly) in the cytoplasm. glycine:tRNA(Gly) ligase (AMP-forming), encoded by KLMA_80312.
- 1607 ATP + 3214 H2O + 1607 GTP + 72 Val-tRNA(Val) + 45 Ile-tRNA(Ile) + 83 Leu-tRNA(Leu) + 3 Trp-tRNA(Trp) + 13 Met-tRNA(Met) + 11 Cys-tRNA(Cys) + 12 His-tRNA(His) + 21 Tyr-tRNA(Tyr) + 63 Ala-tRNA(Ala) + 33 Asn-tRNA(Asn) + 35 Gln-tRNA(Gln) + 52 Gly-tRNA(Gly) + 57 Lys-tRNA(Lys) + 30 Phe-tRNA(Phe) + 35 Pro-tRNA(Pro) + 61 Ser-tRNA(Ser) + 43 Thr-tRNA(Thr) + 46 Asp-tRNA(Asp) + 26 s_0428 + 62 s_0748 => 3214 H+ + 1607 ADP + 3214 phosphate + 1607 GDP + 72 tRNA(Val), cytoplasmic + 45 tRNA(Ile), cytoplasmic + 83 tRNA(Leu), cytoplasmic + 3 tRNA(Trp), cytoplasmic + 13 tRNA(Met), cytoplasmic + 11 tRNA(Cys), cytoplasmic + 12 tRNA(His), cytoplasmic + 21 tRNA(Tyr), cytoplasmic + 63 tRNA(Ala), cytoplasmic + 33 tRNA(Asn), cytoplasmic + 35 tRNA(Gln), cytoplasmic + 52 tRNA(Gly), cytoplasmic + 57 tRNA(Lys), cytoplasmic + 30 tRNA(Phe), cytoplasmic + 35 tRNA(Pro), cytoplasmic + 61 tRNA(Ser), cytoplasmic + 43 tRNA(Thr), cytoplasmic + 46 tRNA(Asp), cytoplasmic + KLMA 10065 peptide + 26 s_1583 + 62 s_1591 in the cytoplasm. r_KLMA_10065_peptide_translation, no gene assigned.
- KLMA 10065 peptide => KLMA 10065 folding in the cytoplasm. KLMA_10065 folding into c, no gene assigned.
- KLMA 10065 folding => r 0764 complex in the cytoplasm. r_0764_complex_formation, no gene assigned.
- KLMA 10065 folding => r 0766 fwd complex in the cytoplasm. r_0766_fwd_complex_formation, no gene assigned.
- KLMA 10065 folding => r 0766 rvs complex in the cytoplasm. r_0766_rvs_complex_formation, no gene assigned.
- KLMA 10065 folding => r 0770 complex in the cytoplasm. r_0770_complex_formation, no gene assigned.
- KLMA 10065 folding => r 0771 fwd complex in the cytoplasm. r_0771_fwd_complex_formation, no gene assigned.
- KLMA 10065 folding => r 0771 rvs complex in the cytoplasm. r_0771_rvs_complex_formation, no gene assigned.
- KLMA 10065 folding => KLMA 10065 misfolding in the cytoplasm. KLMA_10065 Misfolding, no gene assigned.
- KLMA 10065 misfolding => KLMA 10065 subunit in the cytoplasm. KLMA_10065 Misfolding, no gene assigned.
- 1042 ATP + 1042 H2O + KLMA 10065 subunit => 1042 H+ + 1042 ADP + 1042 phosphate + 52 L-glycine + 61 L-serine + 62 L-glutamate + 35 L-glutamine + 46 L-aspartate + 63 L-alanine + 33 L-asparagine + 26 L-arginine + 43 L-threonine + 11 L-cysteine + 3 L-tryptophan + 13 L-methionine + 83 L-leucine + 72 L-valine + 45 L-isoleucine + 57 L-lysine + 35 L-proline + 12 L-histidine + 30 L-phenylalanine + 21 L-tyrosine in the cytoplasm. r_KLMA_10065_subunit_degradation, no gene assigned.
- ATP + H2O + L-glutamine + L-glutamyl-tRNA(Gln) => 2 H+ + ADP + phosphate + L-glutamate + Gln-tRNA(Gln) in the cytoplasm. Glu-tRNA(Gln):L-glutamine amido-ligase(ADP-forming), encoded by KLMA_80375.
- 1239 ATP + 2478 H2O + 1239 GTP + 39 Val-tRNA(Val) + 53 Ile-tRNA(Ile) + 60 Leu-tRNA(Leu) + 12 Trp-tRNA(Trp) + 15 Met-tRNA(Met) + 14 Cys-tRNA(Cys) + 11 His-tRNA(His) + 29 Tyr-tRNA(Tyr) + 56 Ala-tRNA(Ala) + 32 Asn-tRNA(Asn) + 16 Gln-tRNA(Gln) + 50 Gly-tRNA(Gly) + 29 Lys-tRNA(Lys) + 41 Phe-tRNA(Phe) + 20 Pro-tRNA(Pro) + 55 Ser-tRNA(Ser) + 22 Thr-tRNA(Thr) + 24 Asp-tRNA(Asp) + 18 s_0428 + 23 s_0748 => 2478 H+ + 1239 ADP + 2478 phosphate + 1239 GDP + 39 tRNA(Val), cytoplasmic + 53 tRNA(Ile), cytoplasmic + 60 tRNA(Leu), cytoplasmic + 12 tRNA(Trp), cytoplasmic + 15 tRNA(Met), cytoplasmic + 14 tRNA(Cys), cytoplasmic + 11 tRNA(His), cytoplasmic + 29 tRNA(Tyr), cytoplasmic + 56 tRNA(Ala), cytoplasmic + 32 tRNA(Asn), cytoplasmic + 16 tRNA(Gln), cytoplasmic + 50 tRNA(Gly), cytoplasmic + 29 tRNA(Lys), cytoplasmic + 41 tRNA(Phe), cytoplasmic + 20 tRNA(Pro), cytoplasmic + 55 tRNA(Ser), cytoplasmic + 22 tRNA(Thr), cytoplasmic + 24 tRNA(Asp), cytoplasmic + KLMA 10071 peptide + 18 s_1583 + 23 s_1591 in the cytoplasm. r_KLMA_10071_peptide_translation, no gene assigned.
- KLMA 10071 peptide => KLMA 10071 translocate 1 in the cytoplasm. KLMA_10071_Post_translation_PSTA_sec_RAC_complex, no gene assigned.
- ATP + H2O + KLMA 10071 translocate 1 => H+ + ADP + phosphate + KLMA 10071 translocate 2 in the cytoplasm. KLMA_10071_Post_translation_PSTA_sec_Ssa1_Ydj1_Snl1_complex, no gene assigned.
- KLMA 10071 translocate 2 => KLMA 10071 translocate 3 in the cytoplasm. KLMA_10071_Post_translation_PSTA_sec_SEC61SEC63C_complex, no gene assigned.
- ATP + L-histidine + tRNA(His), cytoplasmic => AMP + diphosphate + His-tRNA(His) in the cytoplasm. L-Histidine:tRNA(His) ligase (AMP-forming), encoded by KLMA_70127.
- 557 ATP + 1114 H2O + 557 GTP + 29 Val-tRNA(Val) + 13 Ile-tRNA(Ile) + 26 Leu-tRNA(Leu) + 9 Trp-tRNA(Trp) + 11 Met-tRNA(Met) + 11 Cys-tRNA(Cys) + 10 His-tRNA(His) + 10 Tyr-tRNA(Tyr) + 16 Ala-tRNA(Ala) + 7 Asn-tRNA(Asn) + 6 Gln-tRNA(Gln) + 9 Gly-tRNA(Gly) + 8 Lys-tRNA(Lys) + 12 Phe-tRNA(Phe) + 15 Pro-tRNA(Pro) + 29 Ser-tRNA(Ser) + 22 Thr-tRNA(Thr) + 11 Asp-tRNA(Asp) + 15 s_0428 + 9 s_0748 => 1114 H+ + 557 ADP + 1114 phosphate + 557 GDP + 29 tRNA(Val), cytoplasmic + 13 tRNA(Ile), cytoplasmic + 26 tRNA(Leu), cytoplasmic + 9 tRNA(Trp), cytoplasmic + 11 tRNA(Met), cytoplasmic + 11 tRNA(Cys), cytoplasmic + 10 tRNA(His), cytoplasmic + 10 tRNA(Tyr), cytoplasmic + 16 tRNA(Ala), cytoplasmic + 7 tRNA(Asn), cytoplasmic + 6 tRNA(Gln), cytoplasmic + 9 tRNA(Gly), cytoplasmic + 8 tRNA(Lys), cytoplasmic + 12 tRNA(Phe), cytoplasmic + 15 tRNA(Pro), cytoplasmic + 29 tRNA(Ser), cytoplasmic + 22 tRNA(Thr), cytoplasmic + 11 tRNA(Asp), cytoplasmic + KLMA 10078 peptide + 15 s_1583 + 9 s_1591 in the cytoplasm. r_KLMA_10078_peptide_translation, no gene assigned.
- KLMA 10078 peptide => KLMA 10078 translocate 1 in the cytoplasm. KLMA_10078 signal peptide recognition, no gene assigned.
- KLMA 10078 translocate 1 => KLMA 10078 translocate 2 in the cytoplasm. KLMA_10078 signal peptide recognition, no gene assigned.
- 2 H2O + 2 GTP + KLMA 10078 translocate 2 => H+ + 2 phosphate + 2 GDP + KLMA 10078 translocate 3 in the cytoplasm. Biding of KLMA_10078-SRPC-SRC to the translocator SEC61C SRCPC and SRC dissociation, no gene assigned.
- 2 H2O + 2 GTP + KLMA 10078 translocate 2 => H+ + 2 phosphate + 2 GDP + KLMA 10078 translocate 3 in the cytoplasm. Biding of KLMA_10078-SRPC-SRC to the translocator SEC61C alternative SRCPC and SRC dissociation, no gene assigned.
- ATP + L-isoleucine + tRNA(Ile), cytoplasmic => AMP + diphosphate + Ile-tRNA(Ile) in the cytoplasm. L-Isoleucine:tRNA(Ile) ligase (AMP-forming), encoded by KLMA_80369.
- 771 ATP + 1542 H2O + 771 GTP + 22 Val-tRNA(Val) + 32 Ile-tRNA(Ile) + 30 Leu-tRNA(Leu) + 4 Trp-tRNA(Trp) + 8 Met-tRNA(Met) + 6 Cys-tRNA(Cys) + 9 His-tRNA(His) + 16 Tyr-tRNA(Tyr) + 36 Ala-tRNA(Ala) + 9 Asn-tRNA(Asn) + 16 Gln-tRNA(Gln) + 31 Gly-tRNA(Gly) + 23 Lys-tRNA(Lys) + 10 Phe-tRNA(Phe) + 18 Pro-tRNA(Pro) + 20 Ser-tRNA(Ser) + 24 Thr-tRNA(Thr) + 28 Asp-tRNA(Asp) + 17 s_0428 + 26 s_0748 => 1542 H+ + 771 ADP + 1542 phosphate + 771 GDP + 22 tRNA(Val), cytoplasmic + 32 tRNA(Ile), cytoplasmic + 30 tRNA(Leu), cytoplasmic + 4 tRNA(Trp), cytoplasmic + 8 tRNA(Met), cytoplasmic + 6 tRNA(Cys), cytoplasmic + 9 tRNA(His), cytoplasmic + 16 tRNA(Tyr), cytoplasmic + 36 tRNA(Ala), cytoplasmic + 9 tRNA(Asn), cytoplasmic + 16 tRNA(Gln), cytoplasmic + 31 tRNA(Gly), cytoplasmic + 23 tRNA(Lys), cytoplasmic + 10 tRNA(Phe), cytoplasmic + 18 tRNA(Pro), cytoplasmic + 20 tRNA(Ser), cytoplasmic + 24 tRNA(Thr), cytoplasmic + 28 tRNA(Asp), cytoplasmic + KLMA 10079 peptide + 17 s_1583 + 26 s_1591 in the cytoplasm. r_KLMA_10079_peptide_translation, no gene assigned.
- KLMA 10079 peptide => KLMA 10079 folding in the cytoplasm. KLMA_10079 folding into c, no gene assigned.
- KLMA 10079 folding => r 0644 complex in the cytoplasm. r_0644_complex_formation, no gene assigned.
- KLMA 10079 folding => KLMA 10079 misfolding in the cytoplasm. KLMA_10079 Misfolding, no gene assigned.
- KLMA 10079 misfolding => KLMA 10079 subunit in the cytoplasm. KLMA_10079 Misfolding, no gene assigned.
- 499 ATP + 499 H2O + KLMA 10079 subunit => 499 H+ + 499 ADP + 499 phosphate + 31 L-glycine + 20 L-serine + 26 L-glutamate + 16 L-glutamine + 28 L-aspartate + 36 L-alanine + 9 L-asparagine + 17 L-arginine + 24 L-threonine + 6 L-cysteine + 4 L-tryptophan + 8 L-methionine + 30 L-leucine + 22 L-valine + 32 L-isoleucine + 23 L-lysine + 18 L-proline + 9 L-histidine + 10 L-phenylalanine + 16 L-tyrosine in the cytoplasm. r_KLMA_10079_subunit_degradation, no gene assigned.
- acetaldehyde + L-glycine => L-allothreonine in the cytoplasm. L-Allothreonine acetaldehyde-lyase, encoded by KLMA_10781.
- L-allothreonine => acetaldehyde + L-glycine in the cytoplasm. L-Allothreonine acetaldehyde-lyase, encoded by KLMA_10781.
- acetaldehyde + L-glycine => L-allothreonine in the cytoplasm. L-Allothreonine acetaldehyde-lyase, encoded by KLMA_30275.
- L-allothreonine => acetaldehyde + L-glycine in the cytoplasm. L-Allothreonine acetaldehyde-lyase, encoded by KLMA_30275.
- S-adenosyl-L-methionine + L-histidine => H+ + S-adenosyl-L-homocysteine + N(pros)-methyl-L-histidine in the cytoplasm. S-adenosyl-L-methionine:L-histidine N-methyltransferase, encoded by KLMA_20552.
- H+ + S-adenosyl-L-homocysteine + protein N6-methyl-L-lysine => S-adenosyl-L-methionine + protein lysine in the cytoplasm. protein lysine[c]+S-adenosyl-L-methionine[c]<=>protein N6-methyl-L-lysine[c]+S-adenosyl-L-homocysteine[c], encoded by KLMA_20447.
- S-adenosyl-L-methionine + phosphatidyl-N-dimethylethanolamine => S-adenosyl-L-homocysteine + phosphatidylcholine in the cytoplasm. S-Adenosyl-L-methionine:phosphatidyl-N-dimethylethanolamine N-methyltransferase, encoded by KLMA_30035.
- 2 H2O + phosphatidylcholine => 2 fatty acid + sn-glycero-3-phosphocholine in the cytoplasm. phosphatidylcholine acylhydrolase, encoded by KLMA_50177.
- H2O + sn-glycero-3-phosphocholine => 2 H+ + glycerol 3-phosphate + choline in the cytoplasm. sn-Glycero-3-phosphocholine glycerophosphohydrolase, encoded by KLMA_50022.
- H+ + glycerol 3-phosphate + ethanolamine => H2O + sn-glycero-3-phosphoethanolamine in the cytoplasm. sn-Glycero-3-phosphoethanolamine glycerophosphohydrolase, encoded by KLMA_50022.
- H2O + sn-glycero-3-phosphoethanolamine => H+ + glycerol 3-phosphate + ethanolamine in the cytoplasm. sn-Glycero-3-phosphoethanolamine glycerophosphohydrolase, encoded by KLMA_50022.
- ATP + ethanolamine => H+ + ADP + O-phosphoethanolamine in the cytoplasm. ATP:ethanolamine O-phosphotransferase, encoded by KLMA_50492.
- H+ + O-phosphoethanolamine + CTP => diphosphate + CDP-ethanolamine in the cytoplasm. CTP:ethanolamine-phosphate cytidylyltransferase, encoded by KLMA_40044.
- 1,2-diacyl-sn-glycerol + CDP-ethanolamine => H+ + CMP + phosphatidylethanolamine in the cytoplasm. CDPethanolamine:1,2-diacylglycerol ethanolaminephosphotransferase, encoded by KLMA_60263.
- H2O + phosphatidylethanolamine => H+ + phosphatidate + ethanolamine in the cytoplasm. Phosphatidylethanolamine phosphatidohydrolase, encoded by KLMA_40231.
- H+ + glycerol 3-phosphate + ethanolamine => H2O + sn-glycero-3-phosphoethanolamine in the cytoplasm. sn-Glycero-3-phosphoethanolamine glycerophosphohydrolase, encoded by KLMA_40537.
- H2O + sn-glycero-3-phosphoethanolamine => H+ + glycerol 3-phosphate + ethanolamine in the cytoplasm. sn-Glycero-3-phosphoethanolamine glycerophosphohydrolase, encoded by KLMA_40537.
- S-adenosyl-L-methionine + phosphatidylethanolamine => 2 H+ + S-adenosyl-L-homocysteine + phosphatidyl-N-methylethanolamine in the cytoplasm. S-Adenosyl-L-methionine:phosphatidylethanolamine N-methyltransferase, encoded by KLMA_40103.
- H+ + S-adenosyl-L-homocysteine + protein N6-methyl-L-lysine => S-adenosyl-L-methionine + protein lysine in the cytoplasm. protein lysine[c]+S-adenosyl-L-methionine[c]<=>protein N6-methyl-L-lysine[c]+S-adenosyl-L-homocysteine[c], encoded by KLMA_40588.
- S-adenosyl-L-methionine + phosphatidylethanolamine => 2 H+ + S-adenosyl-L-homocysteine + phosphatidyl-N-methylethanolamine in the cytoplasm. S-Adenosyl-L-methionine:phosphatidylethanolamine N-methyltransferase, encoded by KLMA_30035.
- H+ + S-adenosyl-L-homocysteine + protein N6-methyl-L-lysine => S-adenosyl-L-methionine + protein lysine in the cytoplasm. protein lysine[c]+S-adenosyl-L-methionine[c]<=>protein N6-methyl-L-lysine[c]+S-adenosyl-L-homocysteine[c], encoded by KLMA_60442.
- S-adenosyl-L-methionine + phosphatidyl-N-methylethanolamine => S-adenosyl-L-homocysteine + phosphatidyl-N-dimethylethanolamine in the cytoplasm. S-Adenosyl-L-methionine:phosphatidyl-N-methylethanolamine N-methyltransferase, encoded by KLMA_30035.
- H+ + S-adenosyl-L-homocysteine + protein N6-methyl-L-lysine => S-adenosyl-L-methionine + protein lysine in the cytoplasm. protein lysine[c]+S-adenosyl-L-methionine[c]<=>protein N6-methyl-L-lysine[c]+S-adenosyl-L-homocysteine[c], encoded by KLMA_60252.
- 1,2-diacyl-sn-glycerol + S-adenosyl-L-methionine => 2 H+ + 5-S-methyl-5-thioadenosine + diacylglycerylhomoserine in the cytoplasm. S-adenosyl-L-methionine:1,2-diacyl-sn-glycerol 3-amino-3-carboxypropyltransferase, encoded by KLMA_40266.
- phosphate + 5-S-methyl-5-thioadenosine => adenine + S-methyl-5-thio-alpha-D-ribose 1-phosphate in the cytoplasm. S-methyl-5'-thioadenosine:phosphate S-methyl-5-thio-alpha-D-ribosyl-transferase, encoded by KLMA_30225.
- S-methyl-5-thio-alpha-D-ribose 1-phosphate => S-methyl-5-thio-D-ribulose 1-phosphate in the cytoplasm. 5-Methylthio-5-deoxy-D-ribose-1-phosphate ketol-isomerase, encoded by KLMA_50452.
- S-methyl-5-thio-D-ribulose 1-phosphate => S-methyl-5-thio-alpha-D-ribose 1-phosphate in the cytoplasm. 5-Methylthio-5-deoxy-D-ribose-1-phosphate ketol-isomerase, encoded by KLMA_50452.
- S-methyl-5-thio-D-ribulose 1-phosphate => H2O + 5-(methylsulfanyl)-2,3-dioxopentyl phosphate in the cytoplasm. S-Methyl-5-thio-D-ribulose-1-phosphate hydro-lyase, encoded by KLMA_60082.
- H2O + 5-(methylsulfanyl)-2,3-dioxopentyl phosphate => S-methyl-5-thio-D-ribulose 1-phosphate in the cytoplasm. S-Methyl-5-thio-D-ribulose-1-phosphate hydro-lyase, encoded by KLMA_60082.
- 5-(methylsulfanyl)-2,3-dioxopentyl phosphate => 2-hydroxy-3-keto-5-methylthiopentenyl-1-phosphate in the cytoplasm. 5-(methylsulfanyl)-2,3-dioxopentyl phosphate[c]<=>2-hydroxy-3-keto-5-methylthiopentenyl-1-phosphate[c], encoded by KLMA_10705.
- 2-hydroxy-3-keto-5-methylthiopentenyl-1-phosphate => 5-(methylsulfanyl)-2,3-dioxopentyl phosphate in the cytoplasm. 5-(methylsulfanyl)-2,3-dioxopentyl phosphate[c]<=>2-hydroxy-3-keto-5-methylthiopentenyl-1-phosphate[c], encoded by KLMA_10705.
- H2O + 5-(methylsulfanyl)-2,3-dioxopentyl phosphate => phosphate + 1,2-dihydroxy-5-(methylthio)pent-1-en-3-one in the cytoplasm. 5-(methylthio)-2,3-dioxopentyl-phosphate phosphohydrolase (isomerizing), encoded by KLMA_10705.
- phosphate + 1,2-dihydroxy-5-(methylthio)pent-1-en-3-one => H2O + 2-hydroxy-3-keto-5-methylthiopentenyl-1-phosphate in the cytoplasm. 2-hydroxy-5-(methylthio)-3-oxopent-1-enyl phosphate phosphohydrolase, encoded by KLMA_10705.
- H2O + 2-hydroxy-3-keto-5-methylthiopentenyl-1-phosphate => phosphate + 1,2-dihydroxy-5-(methylthio)pent-1-en-3-one in the cytoplasm. 2-hydroxy-5-(methylthio)-3-oxopent-1-enyl phosphate phosphohydrolase, encoded by KLMA_10705.
- phosphate + 1,2-dihydroxy-5-(methylthio)pent-1-en-3-one => H2O + 5-(methylsulfanyl)-2,3-dioxopentyl phosphate in the cytoplasm. 5-(methylthio)-2,3-dioxopentyl-phosphate phosphohydrolase (isomerizing), encoded by KLMA_10705.
- 3 S-adenosyl-L-methionine + diacylglycerylhomoserine => 3 H+ + 3 S-adenosyl-L-homocysteine + diacylglyceryl-N,N,N-trimethylhomoserine in the cytoplasm. S-adenosylmethionine:diacylglycerylhomoserine N-methyltransferase (diacylglyceryl-N,N,N-trimethylhomoserine-forming), encoded by KLMA_40266.
- H+ + S-adenosyl-L-homocysteine + protein N6-methyl-L-lysine => S-adenosyl-L-methionine + protein lysine in the cytoplasm. protein lysine[c]+S-adenosyl-L-methionine[c]<=>protein N6-methyl-L-lysine[c]+S-adenosyl-L-homocysteine[c], encoded by KLMA_10383.